Miscellaneous in Lactobacillus ruminis SPM0211
Subsystem of AGORA2 Lactobacillus ruminis SPM0211, a genome-scale metabolic model of Lactobacillus ruminis SPM0211, version 2.01. It holds 10 reactions and 18 genes.
Reactions are grouped by the subsystem they have in other AGORA2 strains.

- Amide + H2O <-> R total + Ammonium in the cytoplasm. Amide hydrolase, encoded by WP_003694845.1 or WP_035171406.1 or WP_003697845.1 or LRU_RS06300.
- L-arginine + Glyceraldehyde 3-phosphate <-> H+ + L-N2-(2-Carboxyethyl)arginine + phosphate in the cytoplasm. D-Glyceraldehyde 3-phosphate phosphatase, encoded by LRU_RS03050 or WP_003696431.1 or WP_003694490.1 or LRU_RS09070.
- Peptidylproline-(Omega=0) <-> Peptidylproline-(Omega=180) in the cytoplasm. Peptidylproline Cis-Trans-Isomerase (EC 5.2.1.8), encoded by WP_035171068.1. Rhea 16240; KEGG R04273.
- 2-Hydroxymethylnaphthalene + NAD+ <-> 2-Naphthaldehyde + H+ + NADH in the cytoplasm. alcohol:NAD+ oxidoreductase, encoded by LRU_RS04525 or LRU_RS07400 or LRU_RS08545 or LRU_RS04885.
- 1-Hydroxymethylnaphthalene + NAD+ <-> 1-Naphthaldehyde + H+ + NADH in the cytoplasm. alcohol:NAD+ oxidoreductase, encoded by LRU_RS04525 or LRU_RS04885 or LRU_RS08545 or LRU_RS07400.
- Primary alcohol + NAD+ <-> Aldehyde + H+ + NADH in the cytoplasm. primary_alcohol:NAD+ oxidoreductase, encoded by LRU_RS07400 or LRU_RS04885 or LRU_RS08545 or LRU_RS04525.
- [Acetyl-CoA carboxylase] phosphate + H2O <-> [Acetyl-CoA carboxylase] + H+ + phosphate in the cytoplasm. [Acetyl-CoA carboxylase] phosphate phosphohydrolase, encoded by WP_003695170.1.
- Secondary alcohol + NAD+ <-> H+ + Ketone + NADH in the cytoplasm. Secondary_alcohol:NAD+ oxidoreductase, encoded by LRU_RS07400 or LRU_RS08545 or LRU_RS04885 or LRU_RS04525.
- D-tagatofuranose 6-phosphate(2-) + CTP <-> D-tagatofuranose 1,6-bisphosphate(4-) + CDP + H+ in the cytoplasm. CTP:D-Tagatose 6-Phosphate 1-Phosphotransferase, encoded by WP_022280703.1 or LRU_RS06910 or LRU_RS00410 or WP_003695821.1. MetaNetX MNXR105355.
- D-tagatofuranose 6-phosphate(2-) + ITP(3-) <-> D-tagatofuranose 1,6-bisphosphate(4-) + H+ + IDP(3-) in the cytoplasm. ITP:D-Tagatose 6-Phosphate 1-Phosphotransferase, encoded by WP_003695821.1 or WP_022280703.1 or LRU_RS00410 or LRU_RS06910. MetaNetX MNXR105356.

Genes: WP_003694845.1, WP_035171406.1, WP_003697845.1, LRU_RS06300, LRU_RS03050, WP_003696431.1, WP_003694490.1, LRU_RS09070, WP_035171068.1, LRU_RS04525, LRU_RS07400, LRU_RS08545, LRU_RS04885, WP_003695170.1, WP_022280703.1, LRU_RS06910, LRU_RS00410, WP_003695821.1